Citrobacter_youngae_Metacyc (JunGeng/Microbiota-D3): tRNA-uridine 2-thiolation (bacteria)
Organism: Citrobacter youngae
8 reactions and 9 genes.

reaction | equation | compartment | EC | gene rule | PMID
RXN0-7081: 5-aminomethyl-2-thiouridine synthase | FAD + 2 H+ + H2O + a 5-carboxymethylaminomethyl-2-thiouridine34 in tRNA -> FADH2 + glyoxylate + a 5-(aminomethyl)-2-thiouridine34 in tRNA | system | - | WP_100280156.1 | 15247431
RXN0-5144: 5-methylaminomethyl-2-thiouridine-forming methyltransferase | S-Adenosyl-L-methionine + a 5-(aminomethyl)-2-thiouridine34 in tRNA -> S-adenosyl-L-homocysteine + H+ + a 5-[(methylamino)methyl]-2-thiouridine34 in tRNA | system | 2.1.1.61 | WP_100280156.1 | -
RXN0-308: cysteine desulfurase;L-cysteine:[protein cysteine] sulfurtransferase | L-cysteine + -Cys- -> L-alanine + C15812 | system | - | WP_003037677.1 | -
RXN-18707: IscS:TusA sulfurtransferase | C15812 (L-Cysteine-Desulfurase-persulfide) + -Cys- (TusA-L-cysteine) -> -Cys- (Cysteine-Desulfurase-L-cysteine) + C15812 (TusA-Persulfides) | system | - | tusA [WP_003023404.1] | -
RXN-18709: TusA:TusD sulfurtransferase | C15812 (TusA-Persulfides) + -Cys- (TusD-L-cysteine) -> -Cys- (TusA-L-cysteine) + C15812 (TusD-Persulfides) | system | - | WP_003023651.1 or tusD [WP_005121677.1] or WP_048213526.1 | -
RXN-18708: TusD:TusE sulfurtransferase | C15812 + TusE-L-cysteine -> -Cys- + TusE-S-sulfanylcysteine | system | - | tusE [WP_048212102.1] | -
RXN0-2023: tRNA-specific 2-thiouridylase | ATP + A(H2) + TusE-S-sulfanylcysteine + a tRNA uridine34 -> AMP + an oxidized electron carrier + diphosphate + H+ + TusE-L-cysteine + a 2-thiouridine in tRNA | system | 2.8.1.13 | mnmA [WP_048212599.1] | -
RXN-18710: 5-carboxymethylaminomethyluridine-tRNA synthase | an oxidized electron carrier + glycine + GTP + (-)CH2H4folate + H2O + a 2-thiouridine in tRNA -> DIHYDROFOLATE-GLU-N + A(H2) + GDP + 2 H+ + phosphate + a 5-carboxymethylaminomethyl-2-thiouridine34 in tRNA | system | - | WP_061066899.1 | -

Genes: WP_100280156.1, WP_003037677.1, mnmA, WP_061066899.1, WP_003023651.1, tusD, WP_048213526.1, tusE, tusA